Unassigned in Escherichia coli P0304777 11
Subsystem of AGORA2 Escherichia coli P0304777 11, a genome-scale metabolic model of Escherichia coli P0304777 11, version 2.01. It holds 5 reactions and 3 genes.

1. Propanoate:CoA ligase (AMP-forming) irreversible (r0318i)
   ATP + H+ + Propionate => Propinol adenylate + Diphosphate  (cytosol)
   Genes: ECP030477711_RS23995

2. Propinol Adenylate:Coa Ligase (AMP-Forming) Ec:6.2.1.17 Ec:6.2.1.1 (r0220)
   Propinol adenylate + CoA <=> AMP + H+ + Propanoyl-CoA  (cytosol)
   Genes: ECP030477711_RS23995
   MetaNetX MNXR5630

3. ATP:(R)-Glycerate 3-Phosphotransferase Ec:2.7.1.31 (r0339)
   ATP + D-glycerate => 3-Phospho-D-glycerate + ADP + H+  (cytosol)
   Genes: ECP030477711_RS04390
   MetaNetX MNXR2756

4. Isocitrate:NADP+ Oxidoreductase (Decarboxylating) Ec:1.1.1.42 (r0422)
   Isocitrate + NADP+ <=> oxalatosuccinate(3-) + H+ + NADPH  (cytosol)
   Genes: ECP030477711_RS08050
   KEGG R01899; MetaNetX MNXR105340

5. Oxalosuccinate:NADP+ Oxidoreductase (Decarboxylating) Ec:1.1.1.42 (r0082)
   oxalatosuccinate(3-) + H+ => 2-Oxoglutarate + CO2  (cytosol)
   Genes: ECP030477711_RS08050
   KEGG R00268; MetaNetX MNXR105305